Sulfur metabolism in an organism or community that the file does not name
Subsystem of 939 (emmaatlls/git_repository_emma), a genome-scale metabolic model of an organism or community that the file does not name. It holds 4 reactions and 5 genes.
The model file names no subsystems; reactions are grouped by the subsystem or pathway that their identifiers have in BiGG, VMH, KEGG or MetaCyc, so a group may be only a fragment of its pathway.

reaction | equation | compartment | EC | gene rule | PMID
ALDD31: Aminoacetaldehyde oxidation | Aminoacetaldehyde + H2O + NAD+ <=> Glycine + 2 H+ + NADH | cytosol | - | GFFONJ_02034 | -
APSR: Adenosine 5'-phosphosulfate reductase; | Adenosine 5'-phosphosulfate + Reduced thioredoxin => AMP + 2 H+ + Sulfite + Oxidized thioredoxin | cytosol | 1.8.4.10 | GFFONJ_00977 or GFFONJ_01043 or GFFONJ_03114 | -
APSR2: Adenosine 5  phosphosulfate reductase | Adenosine 5'-phosphosulfate + Glutaredoxin (reduced) => AMP + Glutaredoxin (oxidized) + 2 H+ + Sulfite | cytosol | - | GFFONJ_01507 | -
FDMO5: FMNH2 dependent monooxygenase  pentanesulfonate | Reduced FMN + O2 + Pentanesulfonate => FMN C17H19N4O9P + H2O + H+ + Pentanal + Sulfite | cytosol | - | - | -